Glyoxylate and dicarboxylate metabolism in Trueperella bernardiae
Subsystem of 59561.26 (emmamglass/ProbioticsAndWomensHealth), a genome-scale metabolic model of Trueperella bernardiae. It holds 7 reactions and 14 genes.
The model file names no subsystems; reactions are grouped by the subsystem or pathway that their identifiers have in BiGG, VMH, KEGG or MetaCyc, so a group may be only a fragment of its pathway.
Identifiers like mwo:MWSIV6_1457 are KEGG genes, often of other species, which seem to stand in for this genome's matching genes.

1. Phosphoglycolate Phosphatase, Glyoxysomal (rxn35247_c), EC 3.1.3.18
   2-Phosphoglycolate + H2O -> Glycolate + Phosphate  (cytosol)
   Genes: mwo:MWSIV6_1457 or cgy:CGLY_10085 or luo:HHL09_18700 or tpy:CQ11_01265 or aji:C0Z10_09325

2. (S)-2-Hydroxy-Acid Oxidase (rxn34231_c), EC 1.1.3.15
   O2 + Glycolate -> H2O2 + Glyoxalate  (cytosol)
   Genes: pbor:BSF38_04437

3. 2-Keto-4-Hydroxyglutaric Aldolase (rxn18964_c), EC 4.1.3.16, 4.1.3.42
   4-Hydroxy-2-oxoglutarate <-> Glyoxalate + Pyruvate  (cytosol)
   Genes: tpy:CQ11_07935

4. CAT (rxn31381_c), EC 1.11.1.21, 1.11.1.6
   2 H2O2 -> 2 H2O + O2  (cytosol)
   Genes: rsa:RSal33209_0845

5. Formyltetrahydrofolate Hydrolase (rxn32194_c), EC 3.5.1.10
   H2O + 10-Formyltetrahydrofolate <-> Formate + H+ + Tetrahydrofolate  (cytosol)
   Genes: tpy:CQ11_04110

6. Nad+ Oxidoreductase (rxn33328_c), EC 1.17.1.9, 1.2.1.2
   NAD + Formate -> NADH + CO2  (cytosol)
   Genes: rlu:RLEG12_29635 or malg:MALG_04755

7. Aminomethyltransferase (rxn19763_c), EC 1.4.4.2, 1.8.1.4, 2.1.2.10
   Glycine + Tetrahydrofolate + NAD <-> NH3 + 5-10-Methylenetetrahydrofolate + NADH + CO2  (cytosol)
   Genes: mac:MA_1652 or hma:rrnAC2552 or tpy:CQ11_01140

Genes: mac:MA_1652, hma:rrnAC2552, tpy:CQ11_01140, mwo:MWSIV6_1457, cgy:CGLY_10085, luo:HHL09_18700, tpy:CQ11_01265, aji:C0Z10_09325, tpy:CQ11_07935, rsa:RSal33209_0845, tpy:CQ11_04110, pbor:BSF38_04437, rlu:RLEG12_29635, malg:MALG_04755